Gut microbiome atlas model msp_1007: Cysteine and methionine metabolism
Organism: [Coprobacillus] sp. CAG:698 (metagenomic species pangenome msp_1007)
21 reactions.
The model file names no subsystems; reactions are grouped by the subsystem or pathway that their identifiers have in BiGG, VMH, KEGG or MetaCyc, so a group may be only a fragment of its pathway.

reaction | equation | compartment | EC | gene rule | PMID
rxn00143: S-Adenosyl-L-homocysteine homocysteinylribohydrolase | H2O + S-Adenosyl-homocysteine <=> Adenine + S-Ribosylhomocysteine | cytosol | 3.2.2.9 | - | -
rxn01021: Methylthioadenosine methylthioribohydrolase | H2O + 5-Methylthioadenosine <=> Adenine + 5-Methylthio-D-ribose | cytosol | 3.2.2.16, 3.2.2.9 | - | -
rxn01022: 5'-Methylthioadenosine:orthophosphate | Phosphate + H+ + 5-Methylthioadenosine <=> Adenine + methylthioribose-1-phosphate | cytosol | 2.4.2.28 | - | -
rxn03057: 5-Methylthio-5-deoxy-D-ribose-1-phosphate ketol-isomerase | methylthioribose-1-phosphate <=> methylthioribulose-1-phosphate | cytosol | 5.3.1.23 | - | -
rxn05104: S-Methyl-5-thio-D-ribulose-1-phosphate hydro-lyase | methylthioribulose-1-phosphate => H2O + 2,3-diketo5-methylthio-1-phosphopentane | cytosol | 4.2.1.109 | - | -
rxn00423: serine O-acetyltransferase | Acetyl-CoA + L-Serine => CoA + O-Acetyl-L-serine | cytosol | 2.3.1.30 | - | -
rxn00649: O3-Acetyl-L-serine acetate-lyase (adding hydrogen sulfide) | H2S + O-Acetyl-L-serine => Acetate + H+ + L-Cysteine | cytosol | 2.5.1.47, 2.5.1.65, 4.2.99.8 | - | -
rxn00645: L-Cysteine:oxygen oxidoreductase | O2 + L-Cysteine => H+ + 3-Sulfinoalanine | cytosol | 1.13.11.20 | - | -
rxn00647: L-Cysteine:2-oxoglutarate aminotransferase | 2-Oxoglutarate + L-Cysteine <=> L-Glutamate + Mercaptopyruvate | cytosol | 2.6.1.3, 2.6.1.1 | - | -
rxn01757: L-Cysteate:2-oxoglutarate aminotransferase | 2-Oxoglutarate + L-Cysteate <=> L-Glutamate + 3-Sulfopyruvate | cytosol | 2.6.1.1 | - | -
rxn01906: 3-Sulfino-L-alanine:2-oxoglutarate aminotransferase | L-Glutamate + 3-Sulfinopyruvate => 2-Oxoglutarate + 3-Sulfinoalanine | cytosol | 2.6.1.1 | - | -
rxn05108: 2-keto-4-methylthiobutyrate transamination | L-Glutamate + 4-methylthio 2-oxobutyrate <=> 2-Oxoglutarate + L-Methionine | cytosol | 2.6.1.5, 2.6.1.57 | - | -
rxn00126: ATP:L-methione S-adenosyltransferase | H2O + ATP + L-Methionine <=> Phosphate + PPi + S-Adenosyl-L-methionine | cytosol | 2.5.1.6 | - | -
rxn00127: S-Adenosyl-L-methionine carboxy-lyase | S-Adenosyl-L-methionine + H+ => CO2 + S-Adenosylmethioninamine | cytosol | 4.1.1.50 | - | -
rxn01406: S-Adenosylmethioninamine:putrescine 3-aminopropyltransferase | Putrescine + S-Adenosylmethioninamine => H+ + 5-Methylthioadenosine + Spermidine | cytosol | 2.5.1.16 | - | -
rxn02061: S-Adenosylmethioninamine:putrescine 3-aminopropyltransferase | Spermidine + S-Adenosylmethioninamine => H+ + 5-Methylthioadenosine + Spermine | cytosol | 2.5.1.16, 2.5.1.22 | - | -
rxn04934: (R)-2-hydroxyacid:NAD+ oxidoreductase | NADH + H+ + 3-Sulfopyruvate => NAD + (2R)-3-Sulfolactate | cytosol | 1.1.1.272 | - | -
rxn00426: L-Serine hydro-lyase (deaminating) | L-Serine <=> H2O + Dehydroalanine | cytosol | 4.3.1.17 | - | -
rxn00693: 5-Methyltetrahydrofolate:L-homocysteine S-methyltransferase | 5-Methyltetrahydrofolate + Homocysteine => L-Methionine + Tetrahydrofolate | cytosol | 2.1.1.13, 2.1.1.14 | - | -
rxn01365: D-Cysteine sulfide-lyase (deaminating) | H2O + D-Cysteine => NH3 + Pyruvate + H2S | cytosol | 4.4.1.15 | - | -
rxn07450: L-cysteate bisulfite-lyase (deaminating) | H2O + L-Cysteate => NH3 + Pyruvate + Sulfite | cytosol | 4.4.1.25 | - | -